Lipids in an organism or community that the file does not name
Subsystem of SRR9219963.asm1 (Gibbons-Lab/2021_microbiome_course_data), a genome-scale metabolic model of an organism or community that the file does not name. It holds 3 reactions and 7 genes.
The model file names no subsystems; reactions are grouped by the subsystem or pathway that their identifiers have in BiGG, VMH, KEGG or MetaCyc, so a group may be only a fragment of its pathway.

1. Enoyl CoA hydratase  bacterial, EC 4.2.1.17
   2-Methylprop-2-enoyl-CoA + H2O + H+ <-> S 3 Hydroxyisobutyryl CoA C25H38N7O18P3S  (cytosol)

2. 3 hydroxyacyl CoA dehydrogenase
   3-Hydroxy-2-methylpropanoate + NAD+ -> H+ + S Methylmalonate semialdehyde + NADH  (cytosol)

3. B-ketoacyl synthetase (n-C14:0), EC 2.3.1.41
   Acetyl-CoA + 17 H+ + 6 Malonyl CoA + 12 NADPH -> 6 CO2 + 7 CoA + 5 H2O + 12 NADP+ + Tetradecanoate (n-C14:0)  (cytosol)
   Genes: (k141_111_7 and k141_128_42 and k141_128_43 and k141_128_44 and k141_128_46) or (k141_0_49 and k141_128_40 and k141_128_42 and k141_128_43 and k141_128_44 and k141_128_46)

Genes: k141_111_7, k141_128_42, k141_128_43, k141_128_44, k141_128_46, k141_0_49, k141_128_40